A KEGG organism pathway
Organism: Amycolatopsis sp. AA4 (Prokaryotes > Bacteria > Actinomycetota > Amycolatopsis)
Derived from the reference map by orthology, which does not show that the pathway is active here.

Reaction sequence 1 (genes listed for only part of it)
1. Palmitoyl-CoA => trans-Hexadec-2-enoyl-CoA. Palmitoyl-CoA + FAD <=> trans-Hexadec-2-enoyl-CoA + FADH2 (R01279, EC 1.3.3.6, 1.3.8.7, 1.3.8.8). Catalysed by acyl-CoA oxidase: CU254_32935; acyl-CoA dehydrogenase: CU254_13045, CU254_12025, CU254_14530, CU254_32115, CU254_06175, CU254_34635, CU254_19360, CU254_12835, CU254_18550; long-chain-acyl-CoA dehydrogenase: CU254_10200.
2. trans-Hexadec-2-enoyl-CoA <=> (S)-3-Hydroxyhexadecanoyl-CoA. (S)-3-Hydroxyhexadecanoyl-CoA <=> trans-Hexadec-2-enoyl-CoA + H2O (R04738, EC 4.2.1.17). Catalysed by enoyl-CoA hydratase: CU254_01445, CU254_06505; 3-hydroxyacyl-CoA dehydrogenase / enoyl-CoA hydratase / 3-hydroxybutyryl-CoA epimerase: CU254_32090.
3. (S)-3-Hydroxyhexadecanoyl-CoA <=> 3-Oxopalmitoyl-CoA. (S)-3-Hydroxyhexadecanoyl-CoA + NAD+ <=> 3-Oxopalmitoyl-CoA + NADH + H+ (R04737, EC 1.1.1.35). Catalysed by 3-hydroxyacyl-CoA dehydrogenase / enoyl-CoA hydratase / 3-hydroxybutyryl-CoA epimerase: CU254_32090.
4. 3-Oxopalmitoyl-CoA <=> Tetradecanoyl-CoA + Acetyl-CoA. Tetradecanoyl-CoA + Acetyl-CoA <=> CoA + 3-Oxopalmitoyl-CoA (R03991, EC 2.3.1.16). Catalysed by acetyl-CoA acyltransferase: CU254_23935, CU254_10550, CU254_17260, CU254_11035.
5. Tetradecanoyl-CoA => trans-Tetradec-2-enoyl-CoA. Tetradecanoyl-CoA + FAD <=> trans-Tetradec-2-enoyl-CoA + FADH2 (R03990, EC 1.3.3.6, 1.3.8.7, 1.3.8.8). Catalysed by acyl-CoA oxidase: CU254_32935; acyl-CoA dehydrogenase: CU254_13045, CU254_12025, CU254_14530, CU254_32115, CU254_06175, CU254_34635, CU254_19360, CU254_12835, CU254_18550; long-chain-acyl-CoA dehydrogenase: CU254_10200.
6. trans-Tetradec-2-enoyl-CoA <=> (S)-3-Hydroxytetradecanoyl-CoA. (S)-3-Hydroxytetradecanoyl-CoA <=> trans-Tetradec-2-enoyl-CoA + H2O (R04740, EC 4.2.1.17). Catalysed by enoyl-CoA hydratase: CU254_01445, CU254_06505; 3-hydroxyacyl-CoA dehydrogenase / enoyl-CoA hydratase / 3-hydroxybutyryl-CoA epimerase: CU254_32090.
7. (S)-3-Hydroxytetradecanoyl-CoA <=> 3-Oxotetradecanoyl-CoA. (S)-3-Hydroxytetradecanoyl-CoA + NAD+ <=> 3-Oxotetradecanoyl-CoA + NADH (R04739, EC 1.1.1.35). Catalysed by 3-hydroxyacyl-CoA dehydrogenase / enoyl-CoA hydratase / 3-hydroxybutyryl-CoA epimerase: CU254_32090.
8. 3-Oxotetradecanoyl-CoA <=> Lauroyl-CoA + Acetyl-CoA. Lauroyl-CoA + Acetyl-CoA <=> CoA + 3-Oxotetradecanoyl-CoA (R03858, EC 2.3.1.16). Catalysed by acetyl-CoA acyltransferase: CU254_23935, CU254_10550, CU254_17260, CU254_11035.
9. Lauroyl-CoA => 2-trans-Dodecenoyl-CoA. Lauroyl-CoA + FAD <=> 2-trans-Dodecenoyl-CoA + FADH2 (R03857, EC 1.3.3.6, 1.3.8.7, 1.3.8.8). Catalysed by acyl-CoA oxidase: CU254_32935; acyl-CoA dehydrogenase: CU254_13045, CU254_12025, CU254_14530, CU254_32115, CU254_06175, CU254_34635, CU254_19360, CU254_12835, CU254_18550; long-chain-acyl-CoA dehydrogenase: CU254_10200.
10. 2-trans-Dodecenoyl-CoA <=> (S)-3-Hydroxydodecanoyl-CoA. (S)-3-Hydroxydodecanoyl-CoA <=> 2-trans-Dodecenoyl-CoA + H2O (R04170, EC 4.2.1.17). Catalysed by enoyl-CoA hydratase: CU254_01445, CU254_06505; 3-hydroxyacyl-CoA dehydrogenase / enoyl-CoA hydratase / 3-hydroxybutyryl-CoA epimerase: CU254_32090.
11. (S)-3-Hydroxydodecanoyl-CoA <=> 3-Oxododecanoyl-CoA. (S)-3-Hydroxydodecanoyl-CoA + NAD+ <=> 3-Oxododecanoyl-CoA + NADH + H+ (R04741, EC 1.1.1.35). Catalysed by 3-hydroxyacyl-CoA dehydrogenase / enoyl-CoA hydratase / 3-hydroxybutyryl-CoA epimerase: CU254_32090.
12. 3-Oxododecanoyl-CoA <=> Decanoyl-CoA + Acetyl-CoA. Decanoyl-CoA + Acetyl-CoA <=> CoA + 3-Oxododecanoyl-CoA (R04742, EC 2.3.1.16). Catalysed by acetyl-CoA acyltransferase: CU254_23935, CU254_10550, CU254_17260, CU254_11035.
13. Decanoyl-CoA => trans-Dec-2-enoyl-CoA. Decanoyl-CoA + FAD <=> trans-Dec-2-enoyl-CoA + FADH2 (R04754, EC 1.3.3.6, 1.3.8.7, 1.3.8.8). Catalysed by acyl-CoA oxidase: CU254_32935; acyl-CoA dehydrogenase: CU254_13045, CU254_12025, CU254_14530, CU254_32115, CU254_06175, CU254_34635, CU254_19360, CU254_12835, CU254_18550; long-chain-acyl-CoA dehydrogenase: CU254_10200.
14. trans-Dec-2-enoyl-CoA <=> (S)-Hydroxydecanoyl-CoA. (S)-Hydroxydecanoyl-CoA <=> trans-Dec-2-enoyl-CoA + H2O (R04744, EC 4.2.1.17). Catalysed by enoyl-CoA hydratase: CU254_01445, CU254_06505; 3-hydroxyacyl-CoA dehydrogenase / enoyl-CoA hydratase / 3-hydroxybutyryl-CoA epimerase: CU254_32090.
15. (S)-Hydroxydecanoyl-CoA <=> 3-Oxodecanoyl-CoA. Reaction R04743. No gene is listed for this step.
16. 3-Oxodecanoyl-CoA <=> Octanoyl-CoA + Acetyl-CoA. Octanoyl-CoA + Acetyl-CoA <=> CoA + 3-Oxodecanoyl-CoA (R03778, EC 2.3.1.16). Catalysed by acetyl-CoA acyltransferase: CU254_23935, CU254_10550, CU254_17260, CU254_11035.
17. Octanoyl-CoA => trans-Oct-2-enoyl-CoA. Octanoyl-CoA + FAD <=> trans-Oct-2-enoyl-CoA + FADH2 (R03777, EC 1.3.3.6, 1.3.8.7, 1.3.8.8). Catalysed by acyl-CoA oxidase: CU254_32935; acyl-CoA dehydrogenase: CU254_13045, CU254_12025, CU254_14530, CU254_32115, CU254_06175, CU254_34635, CU254_19360, CU254_12835, CU254_18550; long-chain-acyl-CoA dehydrogenase: CU254_10200.
18. trans-Oct-2-enoyl-CoA <=> (S)-3-Hydroxyoctanoyl-CoA. (S)-3-Hydroxyoctanoyl-CoA <=> trans-Oct-2-enoyl-CoA + H2O (R04746, EC 4.2.1.17). Catalysed by enoyl-CoA hydratase: CU254_01445, CU254_06505; 3-hydroxyacyl-CoA dehydrogenase / enoyl-CoA hydratase / 3-hydroxybutyryl-CoA epimerase: CU254_32090.
19. (S)-3-Hydroxyoctanoyl-CoA <=> 3-Oxooctanoyl-CoA. (S)-3-Hydroxyoctanoyl-CoA + NAD+ <=> 3-Oxooctanoyl-CoA + NADH + H+ (R04745, EC 1.1.1.35). Catalysed by 3-hydroxyacyl-CoA dehydrogenase / enoyl-CoA hydratase / 3-hydroxybutyryl-CoA epimerase: CU254_32090.
20. 3-Oxooctanoyl-CoA <=> Hexanoyl-CoA + Acetyl-CoA. Hexanoyl-CoA + Acetyl-CoA <=> CoA + 3-Oxooctanoyl-CoA (R04747, EC 2.3.1.16). Catalysed by acetyl-CoA acyltransferase: CU254_23935, CU254_10550, CU254_17260, CU254_11035.
21. Hexanoyl-CoA => trans-Hex-2-enoyl-CoA. Hexanoyl-CoA + FAD <=> trans-Hex-2-enoyl-CoA + FADH2 (R04751, EC 1.3.3.6, 1.3.8.7, 1.3.8.8). Catalysed by acyl-CoA oxidase: CU254_32935; acyl-CoA dehydrogenase: CU254_13045, CU254_12025, CU254_14530, CU254_32115, CU254_06175, CU254_34635, CU254_19360, CU254_12835, CU254_18550; long-chain-acyl-CoA dehydrogenase: CU254_10200.
22. trans-Hex-2-enoyl-CoA <=> (S)-Hydroxyhexanoyl-CoA. (S)-Hydroxyhexanoyl-CoA <=> trans-Hex-2-enoyl-CoA + H2O (R04749, EC 4.2.1.17). Catalysed by enoyl-CoA hydratase: CU254_01445, CU254_06505; 3-hydroxyacyl-CoA dehydrogenase / enoyl-CoA hydratase / 3-hydroxybutyryl-CoA epimerase: CU254_32090.
23. (S)-Hydroxyhexanoyl-CoA <=> 3-Oxohexanoyl-CoA. (S)-Hydroxyhexanoyl-CoA + NAD+ <=> 3-Oxohexanoyl-CoA + NADH + H+ (R04748, EC 1.1.1.35). Catalysed by 3-hydroxyacyl-CoA dehydrogenase / enoyl-CoA hydratase / 3-hydroxybutyryl-CoA epimerase: CU254_32090.
24. 3-Oxohexanoyl-CoA <=> Butanoyl-CoA + Acetyl-CoA. Acetyl-CoA + Butanoyl-CoA <=> CoA + 3-Oxohexanoyl-CoA (R01177, EC 2.3.1.16, 2.3.1.9). Catalysed by acetyl-CoA C-acetyltransferase: CU254_38690, CU254_32095, CU254_33070, CU254_06350, CU254_18700, CU254_24000, CU254_23935, CU254_10550, CU254_10570; acetyl-CoA acyltransferase: CU254_23935, CU254_10550, CU254_17260, CU254_11035.
25. Butanoyl-CoA => Crotonoyl-CoA. Butanoyl-CoA + FAD <=> FADH2 + Crotonoyl-CoA (R01175, EC 1.3.3.6, 1.3.8.7). Catalysed by acyl-CoA oxidase: CU254_32935; acyl-CoA dehydrogenase: CU254_13045, CU254_12025, CU254_14530, CU254_32115, CU254_06175, CU254_34635, CU254_19360, CU254_12835, CU254_18550.
26. Crotonoyl-CoA <=> (S)-3-Hydroxybutanoyl-CoA. (S)-3-Hydroxybutanoyl-CoA <=> Crotonoyl-CoA + H2O (R03026, EC 4.2.1.17). Catalysed by enoyl-CoA hydratase: CU254_01445, CU254_06505; 3-hydroxyacyl-CoA dehydrogenase / enoyl-CoA hydratase / 3-hydroxybutyryl-CoA epimerase: CU254_32090.
27. (S)-3-Hydroxybutanoyl-CoA <=> Acetoacetyl-CoA. (S)-3-Hydroxybutanoyl-CoA + NAD+ <=> Acetoacetyl-CoA + NADH + H+ (R01975, EC 1.1.1.35). Catalysed by 3-hydroxyacyl-CoA dehydrogenase / enoyl-CoA hydratase / 3-hydroxybutyryl-CoA epimerase: CU254_32090.
28. Acetoacetyl-CoA <=> Acetyl-CoA. 2 Acetyl-CoA <=> CoA + Acetoacetyl-CoA (R00238, EC 2.3.1.16, 2.3.1.9). Catalysed by acetyl-CoA C-acetyltransferase: CU254_38690, CU254_32095, CU254_33070, CU254_06350, CU254_18700, CU254_24000, CU254_23935, CU254_10550, CU254_10570; acetyl-CoA acyltransferase: CU254_23935, CU254_10550, CU254_17260, CU254_11035.

Further reactions
  Hexadecanoic acid <=> Palmitoyl-CoA. ATP + Hexadecanoic acid + CoA <=> AMP + Palmitoyl-CoA + Diphosphate (R01280, EC 6.2.1.3). Catalysed by long-chain-fatty-acid---CoA ligase: CU254_20565, CU254_23120, CU254_23315, CU254_03420, CU254_10020, CU254_10585, CU254_01125, CU254_31800.
  (S)-3-Hydroxybutanoyl-CoA <=> (R)-3-Hydroxybutanoyl-CoA (R03276, EC 5.1.2.3). Catalysed by 3-hydroxyacyl-CoA dehydrogenase / enoyl-CoA hydratase / 3-hydroxybutyryl-CoA epimerase: CU254_32090.
  Glutaryl-CoA => Crotonoyl-CoA. Glutaryl-CoA + FAD <=> FADH2 + Crotonoyl-CoA + CO2 (R02487, EC 1.3.8.6). Catalysed by glutaryl-CoA dehydrogenase: CU254_27820.
  Primary alcohol <=> Aldehyde. Primary alcohol + NAD+ <=> Aldehyde + NADH + H+ (R00623, EC 1.1.1.1). Catalysed by S-(hydroxymethyl)glutathione dehydrogenase / alcohol dehydrogenase: CU254_22055.
  Aldehyde <=> Fatty acid. Aldehyde + NAD+ + H2O <=> Fatty acid + NADH + H+ (R00631, EC 1.2.1.3). Catalysed by aldehyde dehydrogenase (NAD+): CU254_02975, CU254_22060.
  Fatty acid => omega-Hydroxy fatty acid. Fatty acid + Oxygen + 2 Reduced rubredoxin + 2 H+ <=> omega-Hydroxy fatty acid + 2 Oxidized rubredoxin + H2O (R01347, EC 1.14.15.3). Catalysed by alkane 1-monooxygenase: CU254_33490, CU254_34530.
  Oxidized rubredoxin => Reduced rubredoxin. 2 Reduced rubredoxin + NAD+ + H+ <=> 2 Oxidized rubredoxin + NADH (R02000, EC 1.18.1.3). Catalysed by 3-phenylpropionate/trans-cinnamate dioxygenase ferredoxin reductase component: CU254_15540, CU254_00710, CU254_07450.
  Reduced rubredoxin + Alkane => Primary alcohol + Oxidized rubredoxin. Alkane + 2 Reduced rubredoxin + Oxygen + 2 H+ <=> 2 Oxidized rubredoxin + Primary alcohol + H2O (R02281, EC 1.14.15.3). Catalysed by alkane 1-monooxygenase: CU254_33490, CU254_34530.

This pathway is Fatty acid degradation - Amycolatopsis sp. AA4.
KEGG pathway amyc00071
Class: Metabolism > Lipid metabolism

Modules complete in this genome
  beta-Oxidation, acyl-CoA synthesis (M00086)
  beta-Oxidation (M00087)
